One subsystem of blankName (saracardoso/Metabolic_Models), a genome-scale metabolic model of Homo sapiens: 572 reactions and 55 genes (part 1 of 4).

1. uptake of 1-OH-midazolam-glucuronide into hepatocytes
   1'-OH-midazolam-glucuronide [extracellular] => 1'-OH-midazolam-glucuronide [cytosol]
   Evidence: PMID 17498391 Closed in the default model.

2. beta oxidation of 3-S-hydroxy-pravastatin-CoA to tatranor-CoA derivative in hepatocytes, mitochondria, EC 1.3.99.-, 4.2.1.17, 1.1.1.211, 2.3.1.16
   2 CoA + 2 FAD + 2 H2O + 2 NAD+ + 3'-S-hydroxy-pravastatin-CoA => 2 acetyl-CoA + 2 FADH2 + 2 H+ + 2 NADH + O2 + 3'-S-hydroxy-pravastatin-tetranor-CoA  (mitochondria)
   Genes: ACADVL or HADHA or HADHB
   Evidence: PMID 1680649

3. 3HPVSTETCOAitm
   3'-S-hydroxy-pravastatin-tetranor-CoA [mitochondria] <=> 3'-S-hydroxy-pravastatin-tetranor-CoA [cytosol]

4. 3HPVSTEThc
   H2O + 3'-S-hydroxy-pravastatin-tetranor-CoA => CoA + H+ + 3'-S-hydroxy-pravastatin-tetranor  (cytosol)

5. efflux of 3-S-hydroxy-pravastatin-tetranor into bile
   ATP [cytosol] + H2O [cytosol] + 3'-S-hydroxy-pravastatin-tetranor [cytosol] => ADP [cytosol] + H+ [cytosol] + Pi [cytosol] + 3'-S-hydroxy-pravastatin-tetranor [extracellular]
   Genes: ABCC2 or ABCB11 or ABCG2
   Evidence: PMID 16714062, 17177112 Closed in the default model.

6. exit of 3-S-hydroxy-pravastatin-tetranor into hepatic vein
   3'-S-hydroxy-pravastatin-tetranor [cytosol] <=> 3'-S-hydroxy-pravastatin-tetranor [extracellular]
   Evidence: PMID 1680649, 11192473, 9804052, 16714062, 18563955

7. formation of 3-methoxy-acetaminophen in hepatocytes
   SAM + 3-hydroxy-acetaminophen => H+ + SAH + 3-methoxy-acetaminophen  (cytosol)
   Evidence: PMID 6705983, 3936286, 12418493 Closed in the default model.

8. sulphation of 3-methoxy-acetaminophen in hepatocytes
   PAPS + SAH + 3-methoxy-acetaminophen => PAP + SAM + sulphate-conjugate-3-methoxy-acetaminophen  (cytosol)
   Evidence: PMID 1026559, 11215692 Closed in the default model.

9. efflux of sulphate-conjugate-3-methoxy-acetaminophen into hepatic vein
   ATP [cytosol] + H2O [cytosol] + sulphate-conjugate-3-methoxy-acetaminophen [cytosol] => ADP [cytosol] + H+ [cytosol] + Pi [cytosol] + sulphate-conjugate-3-methoxy-acetaminophen [extracellular]
   Evidence: PMID 1026559, 11215692 Closed in the default model.

10. 3MEACMPitr
   3-methoxy-acetaminophen [cytosol] => 3-methoxy-acetaminophen [endoplasmic reticulum] Closed in the default model.

11. glucuronidation of 3-methoxy-acetaminophen in hepatocytes, EC 2.4.1.17
   SAH + UDP-glucuronate + 3-methoxy-acetaminophen => SAM + UDP + glucuronide-conjugate of 3-methoxy-acetaminophen  (endoplasmic reticulum)
   Genes: UGT1A6 or UGT1A9 or UGT1A1
   Evidence: PMID 1026559, 11215692 Closed in the default model.

12. efflux of 3-OH-acetaminophen into hepatic vein
   ATP [cytosol] + H2O [cytosol] + 3-hydroxy-acetaminophen [cytosol] => ADP [cytosol] + H+ [cytosol] + Pi [cytosol] + 3-hydroxy-acetaminophen [extracellular]
   Evidence: PMID 1026559, 11215692 Closed in the default model.

13. oxidation of 3-alpha-iso-pravastatin to 5,6-epoxy-3-alpha-iso-pravastatin in hepatocytes, EC 1.14.13.-
   H+ + NADPH + O2 + 3-alpha-iso-pravastatin => H2O + NADP+ + 5,6-epoxy-3-alpha-iso-pravastatin  (endoplasmic reticulum)
   Genes: CYP3A4
   Evidence: PMID 9929499, 1680649, 9804052, 11192474 Closed in the default model.

14. 56EPPVSitr
   5,6-epoxy-3-alpha-iso-pravastatin [endoplasmic reticulum] => 5,6-epoxy-3-alpha-iso-pravastatin [cytosol] Closed in the default model.

15. efflux of 5,6-epoxy-3-alpha-iso-pravastatin into bile
   ATP [cytosol] + H2O [cytosol] + 5,6-epoxy-3-alpha-iso-pravastatin [cytosol] => ADP [cytosol] + H+ [cytosol] + Pi [cytosol] + 5,6-epoxy-3-alpha-iso-pravastatin [extracellular]
   Genes: ABCC2 or ABCB11 or ABCG2
   Evidence: PMID 16714062, 17177112 Closed in the default model.

16. exit of 5,6-epoxy-3-alpha-iso-pravastatin into hepatic vein
   5,6-epoxy-3-alpha-iso-pravastatin [cytosol] => 5,6-epoxy-3-alpha-iso-pravastatin [extracellular]
   Evidence: PMID 1680649, 11192473, 9804052, 16714062, 18563955 Closed in the default model.

17. exit of 5-hydroxy-fluvastatin-glucuronide into hepatic vein for excretion in urine
   5-hydroxy-fluvastatin-glucuronide [cytosol] => 5-hydroxy-fluvastatin-glucuronide [extracellular]
   Evidence: PMID 8104114, 11368292 Closed in the default model.

18. conversion of 6-beta-carboxy simvastatin lactone to acid form, EC 3.1.1.2
   H2O + 6'-beta-carboxy-simvastatin-lactone form => H+ + 6'-beta-carboxy-simvastatin-acid form  (cytosol)
   Genes: PON3
   Evidence: PMID 1976071, 9321523 Closed in the default model.

19. efflux of 6-beta-carboxy-simvastatin-acid form into bile
   ATP [cytosol] + H2O [cytosol] + 6'-beta-carboxy-simvastatin-acid form [cytosol] => ADP [cytosol] + H+ [cytosol] + Pi [cytosol] + 6'-beta-carboxy-simvastatin-acid form [extracellular] Closed in the default model.

20. uptake of 6-beta-hydroxy-lovastatin by hepatocytes
   6'-beta-hydroxy-lovastatin lactone form [extracellular] => 6'-beta-hydroxy-lovastatin lactone form [cytosol]
   Evidence: PMID 16714062, 19785645 Closed in the default model.

21. conversion of lactone form of 6-beta-hydroxy-lovastatin to acid form, EC 3.1.1.2
   H2O + 6'-beta-hydroxy-lovastatin lactone form => H+ + 6'-beta-hydroxy-lovastatin-acid form  (cytosol)
   Genes: PON3
   Evidence: PMID 7905377 Closed in the default model.

22. acid catalyzed rearrangement of 6-beta-hydroxy-lovastatin-acid form
   6'-beta-hydroxy-lovastatin-acid form => 3'-hydroxy-iso-delta-4',5'-hydroxy acid form of lovastatin  (cytosol)
   Evidence: PMID 7905377 Closed in the default model.

23. release of 3-hydroxy-iso-delta-4,5-hydroxy acid form of lovastatin into bile
   ATP [cytosol] + H2O [cytosol] + 3'-hydroxy-iso-delta-4',5'-hydroxy acid form of lovastatin [cytosol] => ADP [cytosol] + H+ [cytosol] + Pi [cytosol] + 3'-hydroxy-iso-delta-4',5'-hydroxy acid form of lovastatin [extracellular]
   Genes: ABCB1 Closed in the default model.

24. conversion of 6-beta-hydroxy-methyl simvastatin lactone to acid form, EC 3.1.1.2
   H2O + 6'-beta-hydroxy-methyl-simvastatin-lactone form => H+ + 6'-beta-hydroxy-methyl-simvastatin-acid form  (cytosol)
   Genes: PON3
   Evidence: PMID 1976071, 9321523 Closed in the default model.

25. efflux of 6-beta-hydroxy-methyl-simvastatin-acid into bile
   ATP [cytosol] + H2O [cytosol] + 6'-beta-hydroxy-methyl-simvastatin-acid form [cytosol] => ADP [cytosol] + H+ [cytosol] + Pi [cytosol] + 6'-beta-hydroxy-methyl-simvastatin-acid form [extracellular] Closed in the default model.

26. uptake of 6-exomethylene-lovastatin by hepatocytes
   6'-exomethylene-lovastatin lactone form [extracellular] => 6'-exomethylene-lovastatin lactone form [cytosol]
   Evidence: PMID 16714062, 19785645 Closed in the default model.

27. conversion of lactone form of 6-exomethylene-lovastatin to acid form, EC 3.1.1.2
   H2O + 6'-exomethylene-lovastatin lactone form => H+ + 6'-exomethylene-lovastatin-acid form  (cytosol)
   Genes: PON3
   Evidence: PMID 9929499, 15772423, 1929403 Closed in the default model.

28. release of 6-exomethylene-lovastatin-acid form into bile
   ATP [cytosol] + H2O [cytosol] + 6'-exomethylene-lovastatin-acid form [cytosol] => ADP [cytosol] + H+ [cytosol] + Pi [cytosol] + 6'-exomethylene-lovastatin-acid form [extracellular]
   Genes: ABCB1 Closed in the default model.

29. exit of 6-hydroxy-fluvastatin-glucuronide into hepatic vein for excretion in urine
   6-hydroxy-fluvastatin-glucuronide [cytosol] => 6-hydroxy-fluvastatin-glucuronide [extracellular]
   Evidence: PMID 8104114, 11368292 Closed in the default model.

30. efflux of 6-hydroxy-fluvastatin into bile for excretion into faeces
   ATP [cytosol] + H2O [cytosol] + 6-hydroxy-fluvastatin [cytosol] => ADP [cytosol] + H+ [cytosol] + Pi [cytosol] + 6-hydroxy-fluvastatin [extracellular] Closed in the default model.

31. oxidation of 3-alpha-iso-pravastatin to 7-hydroxy-3-alpha-iso-pravastatin in hepatocytes, EC 1.14.13.-
   H+ + NADPH + O2 + 3-alpha-iso-pravastatin => H2O + NADP+ + 7-hydroxy-3-alpha-iso-pravastatin  (endoplasmic reticulum)
   Genes: CYP3A4
   Evidence: PMID 9929499, 1680649, 9804052, 11192474 Closed in the default model.

32. 7HPVSitr
   7-hydroxy-3-alpha-iso-pravastatin [endoplasmic reticulum] => 7-hydroxy-3-alpha-iso-pravastatin [cytosol] Closed in the default model.

33. efflux of 7-hydroxy-3-alpha-iso-pravastatin into bile
   ATP [cytosol] + H2O [cytosol] + 7-hydroxy-3-alpha-iso-pravastatin [cytosol] => ADP [cytosol] + H+ [cytosol] + Pi [cytosol] + 7-hydroxy-3-alpha-iso-pravastatin [extracellular]
   Genes: ABCC2 or ABCB11 or ABCG2
   Evidence: PMID 16714062, 17177112 Closed in the default model.

34. exit of 7-hydroxy-3-alpha-iso-pravastatin into hepatic vein
   7-hydroxy-3-alpha-iso-pravastatin [cytosol] => 7-hydroxy-3-alpha-iso-pravastatin [extracellular]
   Evidence: PMID 1680649, 11192473, 9804052, 16714062, 18563955 Closed in the default model.

35. uptake of allopurinol by the enterocytes
   H+ [extracellular] + allopurinol [extracellular] => H+ [cytosol] + allopurinol [cytosol]
   Genes: SLC28A3
   Evidence: PMID 17655371

36. oxidation of allopurinol to oxypurinol in hepatocytes, EC 1.17.3.2, 1.2.3.1
   H2O + O2 + allopurinol => H2O2 + oxypurinol  (cytosol)
   Genes: AOX1 or XDH
   Evidence: PMID 17655371

37. conjugation of oxypurinol to oxypurinol-1-riboside
   oxypurinol + udp-ribose => H+ + UDP + oxypurinol-1-riboside  (cytosol)
   Evidence: PMID 17655371 Closed in the default model.

38. release of oxypurinol-1-riboside into hepatic vein
   oxypurinol-1-riboside [cytosol] => oxypurinol-1-riboside [extracellular]
   Evidence: PMID 17655371 Closed in the default model.

39. conjugation of oxypurinol to oxypurinol-7-riboside
   oxypurinol + udp-ribose => H+ + UDP + oxypurinol-7-riboside  (cytosol)
   Evidence: PMID 17655371 Closed in the default model.

40. release of oxypurinol-7-riboside into hepatic vein
   oxypurinol-7-riboside [cytosol] => oxypurinol-7-riboside [extracellular]
   Evidence: PMID 17655371 Closed in the default model.

41. uptake of oxypurinol by hepatocytes
   oxypurinol [extracellular] <=> oxypurinol [cytosol]
   Genes: SLC22A7
   Evidence: PMID 17655371

42. release of oxypurinol into portal blood
   H+ [cytosol] + oxypurinol [cytosol] => H+ [extracellular] + oxypurinol [extracellular]
   Evidence: PMID 17655371 Closed in the default model.

43. uptake of allopurinol by the enterocytes
   Na+ [extracellular] + allopurinol [extracellular] => Na+ [cytosol] + allopurinol [cytosol]
   Genes: SLC28A2 or SLC28A1 or SLC28A3
   Evidence: PMID 14625347, 17722647 Closed in the default model.

44. uptake of allopurinol by the hepatocytes
   allopurinol [extracellular] => allopurinol [cytosol]
   Genes: SLC22A7
   Evidence: PMID 17655371 Closed in the default model.

45. efflux of AM1Ac-cyclosporine into hepatic vein
   AM1Ac (cyclosporine) [cytosol] => AM1Ac (cyclosporine) [extracellular]
   Evidence: PMID 1788988, 8361996, 8595701, 3276417 Closed in the default model.

46. efflux of AM1c-glucuronide into bile
   ATP [cytosol] + H2O [cytosol] + AM1c-glucuronide (cyclosporine) [cytosol] => ADP [cytosol] + H+ [cytosol] + Pi [cytosol] + AM1c-glucuronide (cyclosporine) [extracellular]
   Evidence: PMID 8361996, 8595701, 3276417, 1788988 Closed in the default model.

47. release of S-carboxy ibuprofen glucuronide into hepatic vein
   S-carboxy ibuprofen glucuronide [cytosol] => S-carboxy ibuprofen glucuronide [extracellular]
   Evidence: PMID 9515184 Closed in the default model.

48. de-lactonization of cerivastatin-M31 to cerivastatin-M23 in hepatocytes
   H+ + H2O + SAH + cerivastatin-M31 => SAM + cerivastatin-M23  (cytosol)
   Evidence: PMID 9172950, 11950779, 15801541 Closed in the default model.

49. efflux of cerivastatin-M23 into bile
   ATP [cytosol] + H2O [cytosol] + cerivastatin-M23 [cytosol] => ADP [cytosol] + H+ [cytosol] + Pi [cytosol] + cerivastatin-M23 [extracellular]
   Genes: ABCG2 Closed in the default model.

50. exit of cerivastatin-M23 into hepatic vein
   cerivastatin-M23 [cytosol] => cerivastatin-M23 [extracellular]
   Evidence: PMID 10976657 Closed in the default model.

51. exit of deoxy-fluvastatin-dinor into hepatic vein for excretion in urine
   deoxy-fluvastatin-dinor [cytosol] => deoxy-fluvastatin-dinor [extracellular]
   Evidence: PMID 8104114, 11368292 Closed in the default model.

52. efflux of N-desisopropyl-fluvastatin into bile for excretion into faeces
   ATP [cytosol] + H2O [cytosol] + N-desisopropyl-fluvastatin [cytosol] => ADP [cytosol] + H+ [cytosol] + Pi [cytosol] + N-desisopropyl-fluvastatin [extracellular] Closed in the default model.

53. efflux of 31-O-Desmethyl,19-Hydroxy,37, 39-Epoxy-tacrolimus into bile
   ATP [cytosol] + H2O [cytosol] + 31-O-Desmethyl,19-Hydroxy,37, 39-Epoxy-tacrolimus [cytosol] => ADP [cytosol] + H+ [cytosol] + Pi [cytosol] + 31-O-Desmethyl,19-Hydroxy,37, 39-Epoxy-tacrolimus [extracellular]
   Evidence: PMID 10348790, 17965516, 12190331, 7534100 Closed in the default model.

54. exit of 31-O-Desmethyl,19-Hydroxy,37, 39-Epoxy-tacrolimus into hepatic vein
   31-O-Desmethyl,19-Hydroxy,37, 39-Epoxy-tacrolimus [cytosol] => 31-O-Desmethyl,19-Hydroxy,37, 39-Epoxy-tacrolimus [extracellular]
   Evidence: PMID 10348790, 17965516, 12190331, 7534100 Closed in the default model.

55. exit of des-isopropyl-dihydro-fluvastatin-tetranor-glucuronide into hepatic vein for excretion in urine
   des-isopropyl-dihydro-fluvastatin-tetranor-glucuronide [cytosol] => des-isopropyl-dihydro-fluvastatin-tetranor-glucuronide [extracellular]
   Evidence: PMID 8104114, 11368292 Closed in the default model.

56. exit of des-isopropyl-dihydro-fluvastatin-tetranor into hepatic vein for excretion in urine
   des-isopropyl-dihydro-fluvastatin-tetranor [cytosol] => des-isopropyl-dihydro-fluvastatin-tetranor [extracellular]
   Evidence: PMID 8104114, 11368292 Closed in the default model.

57. efflux of glucuronide-conjugate of 3-methoxy-acetaminophen into hepatic vein
   ATP [cytosol] + H2O [cytosol] + glucuronide-conjugate of 3-methoxy-acetaminophen [cytosol] => ADP [cytosol] + H+ [cytosol] + Pi [cytosol] + glucuronide-conjugate of 3-methoxy-acetaminophen [extracellular]
   Evidence: PMID 1026559, 11215692 Closed in the default model.

58. efflux of glucuronide-thiomethyl-acetaminophen conjugate into hepatic vein
   ATP [cytosol] + H2O [cytosol] + glucuronide-thiomethyl-acetaminophen conjugate [cytosol] => ADP [cytosol] + H+ [cytosol] + Pi [cytosol] + glucuronide-thiomethyl-acetaminophen conjugate [extracellular]
   Evidence: PMID 1026559, 11215692 Closed in the default model.

59. uptake of ibuprofen-R into hepatocytes
   urate [cytosol] + ibuprofen-R [extracellular] => urate [extracellular] + ibuprofen-R [cytosol]
   Evidence: PMID 9918568, 21389119, 10462545, 18309312, 12883891 Closed in the default model.

60. thioesterification of ibuprofen_R in hepatocytes, EC 6.2.1.3
   ATP + CoA + ibuprofen-R => AMP + PPi + ibuprofen-CoA-R form  (cytosol)
   Genes: ACSL1
   Evidence: PMID 10725307, 1859831, 8381432, 18988084

61. chiral conversion of R to S form of iburpofen in hepatocytes, EC 5.1.99.4
   ibuprofen-CoA-R form <=> ibuprofen-CoA-S form  (cytosol)
   Genes: AMACR
   Evidence: PMID 8381432, 19949916

62. hydrolysis of ibuprofen-CoA in hepatocytes, EC 3.1.2.2, 3.1.2.27, 3.1.2.-
   H2O + ibuprofen-CoA-S form => CoA + H+ + ibuprofen-S  (cytosol)
   Genes: ACOT8 or ACOT2 or ACOT11 or ACOT4
   Evidence: PMID 9299485 Closed in the default model.

63. biliary excretion of ibuprofen from hepatocytes
   ATP [cytosol] + H2O [cytosol] + ibuprofen-S [cytosol] => ADP [cytosol] + H+ [cytosol] + Pi [cytosol] + ibuprofen-S [extracellular]
   Evidence: PMID 20032540 Closed in the default model.

64. uptake of ibuprofen-S into hepatocytes
   urate [cytosol] + ibuprofen-S [extracellular] => urate [extracellular] + ibuprofen-S [cytosol]
   Evidence: PMID 9918568, 21389119, 10462545, 18309312, 12883891 Closed in the default model.

65. IBUP_Sitr
   ibuprofen-S [cytosol] => ibuprofen-S [endoplasmic reticulum] Closed in the default model.

66. glucuronidation of ibuprofen in hepatocytes, EC 2.4.1.17
   UDP-glucuronate + ibuprofen-S => UDP + ibuprofen acyl glucuronide  (endoplasmic reticulum)
   Genes: UGT2B7 or UGT1A9 or UGT1A3
   Evidence: PMID 21862693, 11154740, 10836148, 20926620 Closed in the default model.

67. IBUPGLUCitr
   ibuprofen acyl glucuronide [endoplasmic reticulum] => ibuprofen acyl glucuronide [cytosol] Closed in the default model.

68. release of iboprofen acyl glucuronides into the portal blood
   ATP [cytosol] + H2O [cytosol] + ibuprofen acyl glucuronide [cytosol] => ADP [cytosol] + H+ [cytosol] + Pi [cytosol] + ibuprofen acyl glucuronide [extracellular]
   Evidence: PMID 19889793 Closed in the default model.

69. uptake of ibuprofen acyl glucuronide into hepatocytes
   ibuprofen acyl glucuronide [extracellular] => ibuprofen acyl glucuronide [cytosol] Closed in the default model.

70. oxidation of S-ibuprofen to 1-hydroxy ibuprofen, EC 1.14.13.-
   H+ + NADPH + O2 + ibuprofen-S => H2O + NADP+ + 1-hydroxy S-ibuprofen  (endoplasmic reticulum)
   Genes: CYP2C9
   Evidence: PMID 12296989 Closed in the default model.

71. glucuronidation of 1-hydroxy ibuprofen, EC 2.4.1.17
   UDP-glucuronate + 1-hydroxy S-ibuprofen => UDP + 1-hydroxy S-ibuprofen-glucuronide  (endoplasmic reticulum)
   Genes: UGT2B7 or UGT1A9 or UGT1A3
   Evidence: PMID 9515184 Closed in the default model.

72. 1HIBUPGLUitr
   1-hydroxy S-ibuprofen-glucuronide [endoplasmic reticulum] => 1-hydroxy S-ibuprofen-glucuronide [cytosol] Closed in the default model.

73. release of 1-hydroxy S-ibuprofen-glucuronide into hepatic vein
   1-hydroxy S-ibuprofen-glucuronide [cytosol] => 1-hydroxy S-ibuprofen-glucuronide [extracellular]
   Evidence: PMID 9515184 Closed in the default model.

74. 1HIBUP_Sitr
   1-hydroxy S-ibuprofen [endoplasmic reticulum] => 1-hydroxy S-ibuprofen [cytosol] Closed in the default model.

75. release of 1-hydroxy-ibuprofen into hepatic vein
   1-hydroxy S-ibuprofen [cytosol] => 1-hydroxy S-ibuprofen [extracellular]
   Evidence: PMID 9515184 Closed in the default model.

76. oxidation of S-ibuprofen to 2-hydroxy-ibuprofen in heaptocytes, EC 1.14.13.-, 1.14.14.1
   H+ + NADPH + O2 + ibuprofen-S => H2O + NADP+ + 2-hydroxy-S-ibuprofen  (endoplasmic reticulum)
   Genes: CYP2C9 or CYP2C8 or CYP3A4 or CYP2C19
   Evidence: PMID 9296349, 12296989, 18787056 Closed in the default model.

77. glucuronidation of S-2-hydroxy ibuprofen, EC 2.4.1.17
   UDP-glucuronate + 2-hydroxy-S-ibuprofen => UDP + 2-hydroxy S-ibuprofen-glucuronide  (endoplasmic reticulum)
   Genes: UGT2B7 or UGT1A9 or UGT1A3
   Evidence: PMID 9515184 Closed in the default model.

78. 2HIBUPGLUC_Sitr
   2-hydroxy S-ibuprofen-glucuronide [endoplasmic reticulum] => 2-hydroxy S-ibuprofen-glucuronide [cytosol] Closed in the default model.

79. release of 2-hydroxy S-ibuprofen-glucuronide into hepatic vein
   2-hydroxy S-ibuprofen-glucuronide [cytosol] => 2-hydroxy S-ibuprofen-glucuronide [extracellular]
   Evidence: PMID 9515184 Closed in the default model.

80. 2HIBUP_Sitr
   2-hydroxy-S-ibuprofen [endoplasmic reticulum] => 2-hydroxy-S-ibuprofen [cytosol] Closed in the default model.

81. release of S-2-hydroxy-ibuprofen into hepatic vein
   2-hydroxy-S-ibuprofen [cytosol] => 2-hydroxy-S-ibuprofen [extracellular]
   Evidence: PMID 9515184 Closed in the default model.

82. oxidation of S-ibuprofen to 3-hydroxy-ibuprofen in heaptocytes, EC 1.14.13.-, 1.14.14.1
   H+ + NADPH + O2 + ibuprofen-S => H2O + NADP+ + 3-hydroxy S-ibuprofen  (endoplasmic reticulum)
   Genes: CYP2C9 or CYP2C8 or CYP3A4 or CYP2C19
   Evidence: PMID 9296349, 18787056 Closed in the default model.

83. glucuronidation of S-3-hydroxy ibuprofen, EC 2.4.1.17
   UDP-glucuronate + 3-hydroxy S-ibuprofen => UDP + 3-hydroxy S-ibuprofen-glucuronide  (endoplasmic reticulum)
   Genes: UGT2B7 or UGT1A9 or UGT1A3
   Evidence: PMID 9515184 Closed in the default model.

84. 3HIBUPGLUC_Sitr
   3-hydroxy S-ibuprofen-glucuronide [endoplasmic reticulum] => 3-hydroxy S-ibuprofen-glucuronide [cytosol] Closed in the default model.

85. release of 3-hydroxy S-ibuprofen-glucuronide into hepatic vein
   3-hydroxy S-ibuprofen-glucuronide [cytosol] => 3-hydroxy S-ibuprofen-glucuronide [extracellular]
   Evidence: PMID 9515184 Closed in the default model.

86. 3HIBUP_Sitr
   3-hydroxy S-ibuprofen [endoplasmic reticulum] => 3-hydroxy S-ibuprofen [cytosol] Closed in the default model.

87. release of S-3-hydroxy-ibuprofen into hepatic vein
   3-hydroxy S-ibuprofen [cytosol] => 3-hydroxy S-ibuprofen [extracellular]
   Evidence: PMID 9515184 Closed in the default model.

88. oxidation of S-3-hydroxy ibuprofen to S-carboxy ibuprofen, EC 1.14.13.-
   O2 + 3-hydroxy S-ibuprofen => H+ + H2O + S-carboxy ibuprofen  (cytosol)
   Genes: CYP2C9
   Evidence: PMID 9515184, 12296989, 9296349 Closed in the default model.

89. release of S-carboxy ibuprofen into hepatic vein
   S-carboxy ibuprofen [cytosol] => S-carboxy ibuprofen [extracellular]
   Evidence: PMID 9515184 Closed in the default model.

90. CARIBUP_Sitr
   S-carboxy ibuprofen [cytosol] => S-carboxy ibuprofen [endoplasmic reticulum] Closed in the default model.

91. glucuronidation of S-carboxy ibuprofen, EC 2.4.1.17
   UDP-glucuronate + S-carboxy ibuprofen => UDP + S-carboxy ibuprofen glucuronide  (endoplasmic reticulum)
   Genes: UGT2B7 or UGT1A9 or UGT1A3
   Evidence: PMID 9515184 Closed in the default model.

92. passive diffusion of ibuprofen_S
   ibuprofen-S [extracellular] => ibuprofen-S [cytosol]
   Evidence: PMID 20726987 Closed in the default model.

93. taurine conjugation of S-ibuprofen
   taurine + ibuprofen-CoA-S form => CoA + H+ + taurine conjugate of S-ibuprofen  (cytosol)

94. release of taurine conjugate of S-ibuprofen into hepatic vein
   taurine conjugate of S-ibuprofen [cytosol] <=> taurine conjugate of S-ibuprofen [extracellular]
   Evidence: PMID 9515184

95. passive diffusion of ibuprofen_R
   ibuprofen-R [extracellular] <=> ibuprofen-R [cytosol]
   Evidence: PMID 20726987

96. IBUP_Ritr
   ibuprofen-R [cytosol] => ibuprofen-R [endoplasmic reticulum] Closed in the default model.

97. oxidation of R-ibuprofen to 2-hydroxy-ibuprofen in heaptocytes, EC 1.14.13.-, 1.14.14.1
   H+ + NADPH + O2 + ibuprofen-R => H2O + NADP+ + 2-hydroxy-R-ibuprofen  (endoplasmic reticulum)
   Genes: CYP2C9 or CYP2C8 or CYP3A4 or CYP2C19
   Evidence: PMID 9296349, 18787056 Closed in the default model.

98. 2HIBUP_Ritr
   2-hydroxy-R-ibuprofen [endoplasmic reticulum] => 2-hydroxy-R-ibuprofen [cytosol] Closed in the default model.

99. release of R-2-hydroxy-ibuprofen into hepatic vein
   2-hydroxy-R-ibuprofen [cytosol] => 2-hydroxy-R-ibuprofen [extracellular]
   Evidence: PMID 9515184 Closed in the default model.

100. oxidation of R-ibuprofen to 3-hydroxy-ibuprofen in heaptocytes, EC 1.14.13.-, 1.14.14.1
   H+ + NADPH + O2 + ibuprofen-R => H2O + NADP+ + 3-hydroxy R-ibuprofen  (endoplasmic reticulum)
   Genes: CYP2C9 or CYP2C8 or CYP3A4 or CYP2C19
   Evidence: PMID 9296349, 18787056 Closed in the default model.

101. 3HIBUP_Ritr
   3-hydroxy R-ibuprofen [endoplasmic reticulum] => 3-hydroxy R-ibuprofen [cytosol] Closed in the default model.

102. release of R-3-hydroxy-ibuprofen into hepatic vein
   3-hydroxy R-ibuprofen [cytosol] => 3-hydroxy R-ibuprofen [extracellular]
   Evidence: PMID 9515184 Closed in the default model.

103. oxidation of R-3-hydroxy ibuprofen to R-carboxy ibuprofen, EC 1.14.13.-
   O2 + 3-hydroxy R-ibuprofen => H+ + H2O + R-carboxy ibuprofen  (cytosol)
   Genes: CYP2C9
   Evidence: PMID 9515184, 12296989, 9296349 Closed in the default model.

104. release of R-carboxy ibuprofen into hepatic vein
   R-carboxy ibuprofen [cytosol] => R-carboxy ibuprofen [extracellular]
   Evidence: PMID 9515184 Closed in the default model.

105. uptake of Losartan-E3174 into hepatocytes via diffusion
   Losartan-E3174/ losartan-M6 [extracellular] => Losartan-E3174/ losartan-M6 [cytosol]
   Evidence: PMID 16029066 Closed in the default model.

106. efflux of Losartan-N1-glucuronide into hepatic vein
   Losartan-N1-glucuronide [cytosol] => Losartan-N1-glucuronide [extracellular]
   Evidence: PMID 9918907, 16029066, 9518174, 1352222 Closed in the default model.

107. efflux of Losartan-M1 into hepatic vein
   Losartan-M1 [cytosol] => Losartan-M1 [extracellular]
   Evidence: PMID 9918907, 16029066, 9518174, 1352222 Closed in the default model.

108. efflux of Losartan-M2 into hepatic vein
   Losartan-M2 [cytosol] => Losartan-M2 [extracellular]
   Evidence: PMID 9918907, 16029066, 9518174, 1352222 Closed in the default model.

109. efflux of Losartan-M4 (glucuronide derivative) into hepatic vein
   Losartan-M4 (glucuronide derivative) [cytosol] => Losartan-M4 (glucuronide derivative) [extracellular]
   Evidence: PMID 9918907, 16029066, 9518174, 1352222 Closed in the default model.

110. efflux of Losartan-M5 into hepatic vein
   Losartan-M5 [cytosol] => Losartan-M5 [extracellular]
   Evidence: PMID 9918907, 16029066, 9518174, 1352222 Closed in the default model.

111. uptake of Losartan-N2-glucuronide / Losartan-M7 into hepatocytes via diffusion
   Losartan-N2-glucuronide / Losartan-M7 [extracellular] => Losartan-N2-glucuronide / Losartan-M7 [cytosol]
   Evidence: PMID 16029066 Closed in the default model.

112. efflux of N-desmethyl-rosuvastatin into bile
   ATP [cytosol] + H2O [cytosol] + N-desmethyl-rosuvastatin [cytosol] => ADP [cytosol] + H+ [cytosol] + Pi [cytosol] + N-desmethyl-rosuvastatin [extracellular]
   Genes: ABCG2 Closed in the default model.

113. oxidation of nifepine to nitropyridine metabolite in hepatocytes
   NADP+ + nifedipine => H+ + NADPH + Nitropyridine metabolite of nifedipine  (cytosol)
   Evidence: PMID 3203042, 12814972, 3609112 Closed in the default model.

114. exit of nitropyridine metabolite of nifedipine into portal vein
   Nitropyridine metabolite of nifedipine [cytosol] => Nitropyridine metabolite of nifedipine [extracellular]
   Evidence: PMID 3203042 Closed in the default model.

115. NFDNPYitr
   Nitropyridine metabolite of nifedipine [cytosol] => Nitropyridine metabolite of nifedipine [endoplasmic reticulum] Closed in the default model.

116. demethylation of nitropyridine metabolite of nifedipine in hepatocytes
   SAH + Nitropyridine metabolite of nifedipine => SAM + acid metabolite of nifedipine  (endoplasmic reticulum)
   Evidence: PMID 3203042, 12814972, 3609112 Closed in the default model.

117. oxidation of acid metabolite of nifedipine in hepatocytes, EC 1.14.13.-, 1.14.14.1
   H+ + NADPH + O2 + acid metabolite of nifedipine => H2O + NADP+ + hydroxy metabolite of nifedipine  (endoplasmic reticulum)
   Genes: CYP3A5 or CYP3A4
   Evidence: PMID 3203042, 12814972, 3609112 Closed in the default model.

118. NFDOHitr
   hydroxy metabolite of nifedipine [endoplasmic reticulum] => hydroxy metabolite of nifedipine [cytosol] Closed in the default model.

119. lactonization of hydroxy metabolite of nifedipine in hepatocytes
   H+ + hydroxy metabolite of nifedipine => H2O + lactone form of nifedipine  (cytosol)
   Evidence: PMID 3203042, 12814972, 3609112 Closed in the default model.

120. exit of lactone form of nifedipine into portal vein
   lactone form of nifedipine [cytosol] => lactone form of nifedipine [extracellular]
   Evidence: PMID 3203042 Closed in the default model.

121. exit of hydroxy metabolite of nifedipine into portal vein
   hydroxy metabolite of nifedipine [cytosol] => hydroxy metabolite of nifedipine [extracellular]
   Evidence: PMID 3203042 Closed in the default model.

122. NFDACitr
   acid metabolite of nifedipine [endoplasmic reticulum] => acid metabolite of nifedipine [cytosol] Closed in the default model.

123. exit of acid metabolite of nifedipine into portal vein
   acid metabolite of nifedipine [cytosol] => acid metabolite of nifedipine [extracellular]
   Evidence: PMID 3203042 Closed in the default model.

124. efflux of pitavastatin-M3 into bile
   ATP [cytosol] + H2O [cytosol] + pitavastatin-M3 [cytosol] => ADP [cytosol] + H+ [cytosol] + Pi [cytosol] + pitavastatin-M3 [extracellular]
   Genes: ABCG2 Closed in the default model.

125. efflux of rosuvastatin-5S-lactone into bile
   ATP [cytosol] + H2O [cytosol] + rosuvastatin-5S-lactone [cytosol] => ADP [cytosol] + H+ [cytosol] + Pi [cytosol] + rosuvastatin-5S-lactone [extracellular]
   Genes: ABCG2 Closed in the default model.

126. conversion of lactone to open acid form of rosuvastatin, EC 3.1.1.81
   2 H2O + rosuvastatin-5S-lactone => 2 H+ + rosuvastatin  (cytosol)
   Genes: PON3
   Evidence: PMID 14693307, 11256847, 22108655, 11950779, 15801541 Closed in the default model.

127. efflux of rosuvastatin by BCRP from the enterocytes into lumen
   ATP [cytosol] + H2O [cytosol] + rosuvastatin [cytosol] => ADP [cytosol] + H+ [cytosol] + Pi [cytosol] + rosuvastatin [extracellular]
   Genes: ABCG2 Closed in the default model.

128. uptake of rosuvastatin by enterocytes
   HCO3- [cytosol] + rosuvastatin [extracellular] => HCO3- [extracellular] + rosuvastatin [cytosol]
   Genes: SLCO1A2 or SLCO2B1 Closed in the default model.

129. uptake of atorvastatin by enterocytes
   HCO3- [cytosol] + atorvastatin-acid [extracellular] <=> HCO3- [extracellular] + atorvastatin-acid [cytosol]
   Genes: SLCO2B1

130. uptake of atorvastatin by enterocytes by MCT1
   H+ [extracellular] + atorvastatin-acid [extracellular] <=> H+ [cytosol] + atorvastatin-acid [cytosol]
   Genes: SLC16A1
   Evidence: PMID 10751037, 14695265, 9639576

131. efflux of atorvastatin acid by P-gp from the enterocytes into lumen, EC 3.6.3.44
   ATP [cytosol] + H2O [cytosol] + atorvastatin-acid [cytosol] => ADP [cytosol] + H+ [cytosol] + Pi [cytosol] + atorvastatin-acid [extracellular]
   Genes: ABCB1
   Evidence: PMID 10751037, 15616150 Closed in the default model.

132. passive diffusion of atorvastatin into enterocytes
   atorvastatin-acid [extracellular] => atorvastatin-acid [cytosol]
   Evidence: PMID 21710988, 14531725 Closed in the default model.

133. lactonization of atorvastatin in hepatocytes
   ATP + atorvastatin-acid => AMP + PPi + atorvastatin-lactone  (cytosol)
   Evidence: PMID 11038166, 14531725, 11950779 Closed in the default model.

134. conversion of lactone to acid form of atorvastatin in hepatocytes, EC 3.1.1.2
   H2O + atorvastatin-lactone => H+ + atorvastatin-acid  (cytosol)
   Genes: PON3
   Evidence: PMID 11038166, 14531725, 11950779 Closed in the default model.

135. ATVACIDitr
   atorvastatin-acid [cytosol] => atorvastatin-acid [endoplasmic reticulum] Closed in the default model.

136. oxidation of atorvastatin acid to 2-hydroxy-atorvastatin-acid in hepatocytes, EC 1.14.13.-, 1.14.14.1
   H+ + NADPH + O2 + atorvastatin-acid => H2O + NADP+ + 2-hydroxy-atorvastatin-acid / ortho-hydroxy-atorvastatin acid  (endoplasmic reticulum)
   Genes: CYP3A5 or CYP2C8 or CYP3A4
   Evidence: PMID 14531725, 9804052, 12036392, 15998357, 16388406, 18720283 Closed in the default model.

137. glucuronidation of 2-hydroxy-atorvastatin-acid in hepatocytes, EC 2.4.1.17
   UDP-glucuronate + 2-hydroxy-atorvastatin-acid / ortho-hydroxy-atorvastatin acid => UDP + 2-hydroxy-atorvastatin-acyl-glucuronide  (endoplasmic reticulum)
   Genes: UGT1A3 or UGT1A4
   Evidence: PMID 17470524, 16258024 Closed in the default model.

138. 2HATVACIDGLUCitr
   2-hydroxy-atorvastatin-acyl-glucuronide [endoplasmic reticulum] => 2-hydroxy-atorvastatin-acyl-glucuronide [cytosol] Closed in the default model.

139. efflux of 2-hydroxy-atorvastatin-acyl-glucuronide into bile
   ATP [cytosol] + H2O [cytosol] + 2-hydroxy-atorvastatin-acyl-glucuronide [cytosol] => ADP [cytosol] + H+ [cytosol] + Pi [cytosol] + 2-hydroxy-atorvastatin-acyl-glucuronide [extracellular]
   Genes: ABCC2 or ABCB1
   Evidence: PMID 17470524, 16258024 Closed in the default model.

140. 2HATVACIDitr
   2-hydroxy-atorvastatin-acid / ortho-hydroxy-atorvastatin acid [endoplasmic reticulum] => 2-hydroxy-atorvastatin-acid / ortho-hydroxy-atorvastatin acid [cytosol] Closed in the default model.

141. conversion of 2-hydroxy-atorvastatin-acid to its lactone form in hepatocytes
   ATP + 2-hydroxy-atorvastatin-acid / ortho-hydroxy-atorvastatin acid => AMP + PPi + 2-hydroxy-atorvastatin-lactone / ortho-hydroxy-atorvastatin lactone  (cytosol)
   Evidence: PMID 11038166, 14531725, 11950779 Closed in the default model.

142. conversion of 2-hydroxy-atorvastatin-lactone to its acid form in hepatocytes, EC 3.1.1.2
   H2O + 2-hydroxy-atorvastatin-lactone / ortho-hydroxy-atorvastatin lactone => H+ + 2-hydroxy-atorvastatin-acid / ortho-hydroxy-atorvastatin acid  (cytosol)
   Genes: PON3
   Evidence: PMID 11038166, 14531725, 11950779 Closed in the default model.

143. efflux of 2-hydroxy-atorvastatin-acid into bile
   ATP [cytosol] + H2O [cytosol] + 2-hydroxy-atorvastatin-acid / ortho-hydroxy-atorvastatin acid [cytosol] => ADP [cytosol] + H+ [cytosol] + Pi [cytosol] + 2-hydroxy-atorvastatin-acid / ortho-hydroxy-atorvastatin acid [extracellular]
   Genes: ABCC2 or ABCB1
   Evidence: PMID 17470524, 16258024 Closed in the default model.

Subsystem: Drug metabolism